Thiamine metabolism in Actinoplanes sp. (strain ATCC 31044 / CBS 674.73 / SE50/110)
Subsystem of Path2Models BMID000000142393, a genome-scale metabolic model of Actinoplanes sp. (strain ATCC 31044 / CBS 674.73 / SE50/110). It holds 9 reactions and 10 genes.
The model assigns no subsystems; reactions are grouped by the KEGG pathway of their KEGG reaction, so a group may be only a fragment of its pathway. Arrows are two-way because the pipeline did not curate directions.

- 2-iminoacetate ⇌ glycine in the intracellular. glycine oxidase (EC 1.4.3.19), encoded by ACPL_818.
- L-cysteine zwitterion + [Enzyme]-cysteine ⇌ L-alanine zwitterion + [Enzyme]-S-sulfanylcysteine in the intracellular. L-cysteine:[ThiI] sulfurtransferase (EC 2.8.1.7), encoded by ACPL_1641 or ACPL_1875 or ACPL_7393.
- 2-Methyl-4-amino-5-hydroxymethylpyrimidine diphosphate + ADP ⇌ ATP + 4-amino-2-methyl-5-phosphonatomethylpyrimidine(2-) in the intracellular. ATP:4-amino-2-methyl-5-phosphomethylpyrimidine phosphotransferase (EC 2.7.4.7), encoded by ACPL_822.
- H(+) + ADP + 4-amino-2-methyl-5-phosphonatomethylpyrimidine(2-) ⇌ ATP + 4-amino-5-hydroxymethyl-2-methylpyrimidine in the intracellular. ATP:4-amino-5-hydroxymethyl-2-methylpyrimidine 5-phosphotransferase (EC 2.7.1.49), encoded by ACPL_822.
- 4-amino-5-hydroxymethyl-2-methylpyrimidine ⇌ 5-amino-1-(5-phosphonato-D-ribosyl)imidazol-3-ium in the intracellular. R03472, encoded by ACPL_823.
- H(+) + 2-Methyl-4-amino-5-hydroxymethylpyrimidine diphosphate + 4-methyl-5-(2-phosphonatooxyethyl)thiazole(2-) ⇌ diphosphate(3-) + thiamine(1+) monophosphate(2-) in the intracellular. 2-methyl-4-amino-5-hydroxymethylpyrimidine-diphosphate:4-methyl-5-(2-phosphoethyl)-thiazole 2-methyl-4-aminopyridine-5-methenyltransferase (EC 2.5.1.3), encoded by ACPL_817 or ACPL_821.
- ATP + thiamine(1+) monophosphate(2-) ⇌ ADP + Thiamine diphosphate in the intracellular. ATP:thiamin-phosphate phosphotransferase (EC 2.7.4.16), encoded by ACPL_7331.
- H2O + Thiamine diphosphate ⇌ H(+) + thiamine(1+) monophosphate(2-) + phosphate in the intracellular. Thiamin diphosphate phosphohydrolase (EC 3.6.1.15), encoded by ACPL_7331.
- H(+) + pyruvate + D-glyceraldehyde 3-phosphate ⇌ CO(2) + 1-deoxy-D-xylulose 5-phosphate(2-) in the intracellular. 1-Deoxy-D-xylulose-5-phosphate pyruvate-lyase (carboxylating) (EC 2.2.1.7), encoded by ACPL_7098.